Sulfur metabolism in an organism or community that the file does not name
Subsystem of Model Exported from COBRA Toolbox (ssbio/c_trachomatis), a genome-scale metabolic model of an organism or community that the file does not name. It holds 4 reactions and 2 genes.
The model file names no subsystems; reactions are grouped by the subsystem or pathway that their identifiers have in BiGG, VMH, KEGG or MetaCyc, so a group may be only a fragment of its pathway.

reaction | equation | compartment | EC | gene rule | PMID
adenosine 3',5'-bisphosphate,sulfite:oxidized-thioredoxin oxidoreductase (3'-phosphoadenosine-5'-phosphosulfate -forming) | 3-phosphoadenylylsulfate + trdrd -> Adenosine 3-5-bisphosphate + H+ + Sulfite + trdox | cytosol | 1.8.4.8 | CTL0801 | -
Sulfite:ferricytochrome-c oxidoreductase | H2O + Sulfite + 2 Cytochrome c3+ -> Sulfate + 3 H+ + 2 Cytochrome c2+ | cytosol | 1.8.2.1 | unknown gene | -
L-homocysteine hydrogen-sulfide-lyase (deaminating; 2-oxobutanoate-forming) | H2O + Homocysteine -> NH3 + H+ + 2-Oxobutyrate + H2S | cytosol | 4.4.1.2 | unknown gene | -
hydrogen-sulfide:NADP+ oxidoreductase | 3 H2O + 3 NADP + H2S -> 3 NADPH + 3 H+ + Sulfite | cytosol | 1.8.1.2, 1.8.2.2 | CTL0694 | -